L-glutamate biosynthesis I in an organism or community that the file does not name
Subsystem of GCA_001025215.1 (dienerlab/2026_strain_course), a genome-scale metabolic model of an organism or community that the file does not name. It holds 5 reactions and 6 genes.

reaction | equation | compartment | EC | gene rule | PMID
L-Glutamine amidohydrolase | H2O + L-Glutamine => L-Glutamate + NH3 | cytosol | 3.5.1.38, 3.5.1.2 | (AP012330_1_1289 and AP012330_1_1547) or AP012330_1_46 | -
L-Glutamate:NADP+ oxidoreductase (deaminating) | H2O + NADP + L-Glutamate <=> H+ + NADPH + 2-Oxoglutarate + NH3 | cytosol | 1.4.1.3, 1.4.1.4 | (AP012330_1_845 and AP012330_1_846) or AP012330_1_8 | -
L-Asparagine amidohydrolase | H2O + L-Asparagine => NH3 + L-Aspartate | cytosol | 3.5.1.38, 3.5.1.2 | (AP012330_1_1289 and AP012330_1_1547) or AP012330_1_46 | -
L-Aspartate ammonia-lyase | L-Aspartate => NH3 + Fumarate | cytosol | 3.5.1.38, 3.5.1.2 | (AP012330_1_1289 and AP012330_1_1547) or AP012330_1_46 | -
D-Glutamine amidohydrolase | H2O + D-Glutamine => NH3 + D-Glutamate | cytosol | 3.5.1.38, 3.5.1.2 | (AP012330_1_1289 and AP012330_1_1547) or AP012330_1_46 | -

Genes: AP012330_1_845, AP012330_1_846, AP012330_1_8, AP012330_1_1289, AP012330_1_1547, AP012330_1_46